A KEGG organism pathway
Organism: Bacillus sp. Pc3 (Prokaryotes > Bacteria > Bacilli > Bacillus)
Derived from the reference map by orthology, which does not show that the pathway is active here.
Only part of this genome's gene assignments is listed here.

[Reaction sequence 1]
Step 1: L-Arginine => Agmatine. L-Arginine <=> Agmatine + CO2 (R00566, EC 4.1.1.19). Catalysed by arginine decarboxylase: SB24_02450.
Step 2: Agmatine => Putrescine. Agmatine + H2O <=> Putrescine + Urea (R01157, EC 3.5.3.11). Catalysed by agmatinase: SB24_11390.
Step 3: New starting compound: S-Adenosyl-L-methionine => S-Adenosylmethioninamine. S-Adenosyl-L-methionine + H+ <=> S-Adenosylmethioninamine + CO2 (R00178, EC 4.1.1.50). Catalysed by S-adenosylmethionine decarboxylase: SB24_15645.
Step 4: S-Adenosylmethioninamine + Putrescine => Spermidine. S-Adenosylmethioninamine + Putrescine <=> 5'-Methylthioadenosine + Spermidine (R01920, EC 2.5.1.16). Catalysed by spermidine synthase: SB24_11385.

[Further reactions]
* N4-Acetylaminobutanal => 4-Acetamidobutanoate. N4-Acetylaminobutanal + NAD+ + H2O <=> 4-Acetamidobutanoate + NADH + H+ (R05050, EC 1.2.1.3). Catalysed by aldehyde dehydrogenase (NAD+): SB24_10315, SB24_15365, SB24_19165.
* L-Glutamyl 5-phosphate => L-Glutamate 5-semialdehyde. L-Glutamate 5-semialdehyde + Orthophosphate + NADP+ <=> L-Glutamyl 5-phosphate + NADPH + H+ (R03313, EC 1.2.1.41). Catalysed by glutamate-5-semialdehyde dehydrogenase: proA (SB24_03235).
* L-Ornithine <=> L-Glutamate 5-semialdehyde. L-Ornithine + 2-Oxoglutarate <=> L-Glutamate 5-semialdehyde + L-Glutamate (R00667, EC 2.6.1.13). Catalysed by ornithine--oxo-acid transaminase: rocD (SB24_10165).
* L-Arginine => L-Ornithine. L-Arginine + H2O <=> L-Ornithine + Urea (R00551, EC 3.5.3.1). Catalysed by arginase: SB24_10175.
* N(omega)-Hydroxyarginine => Nitric oxide. 2 N(omega)-Hydroxyarginine + Reduced flavodoxin + 2 Oxygen <=> 2 L-Citrulline + 2 Nitric oxide + Oxidized flavodoxin + 2 H2O (R11713, EC 1.14.14.47). Catalysed by nitric-oxide synthase, bacterial: SB24_05980.
* L-Arginine => N(omega)-Hydroxyarginine. 2 L-Arginine + 2 Reduced flavodoxin + 2 Oxygen <=> 2 N(omega)-Hydroxyarginine + 2 Oxidized flavodoxin + 2 H2O (R11712, EC 1.14.14.47). Catalysed by nitric-oxide synthase, bacterial: SB24_05980.
* 4-Aminobutyraldehyde => 4-Aminobutanoate. 4-Aminobutyraldehyde + NADP+ + H2O <=> 4-Aminobutanoate + NADPH + H+ (R01986, EC 1.2.1.3). Catalysed by aldehyde dehydrogenase (NAD+): SB24_10315, SB24_15365, SB24_19165.
* 4-Aminobutyraldehyde => 4-Aminobutanoate. 4-Aminobutyraldehyde + NAD+ + H2O <=> 4-Aminobutanoate + NADH + H+ (R02549, EC 1.2.1.3). Catalysed by aldehyde dehydrogenase (NAD+): SB24_10315, SB24_15365, SB24_19165.
* Putrescine => N-Acetylputrescine. Acetyl-CoA + Putrescine <=> CoA + N-Acetylputrescine (R01154, EC 2.3.1.57). Catalysed by diamine N-acetyltransferase: SB24_06840.
* L-erythro-4-Hydroxyglutamate => (4R)-4-Hydroxy-2-oxoglutarate. L-erythro-4-Hydroxyglutamate + 2-Oxoglutarate <=> (4R)-4-Hydroxy-2-oxoglutarate + L-Glutamate (R05052, EC 2.6.1.1). Catalysed by aspartate aminotransferase: SB24_18450; aspartate aminotransferase: SB24_04980.
* L-erythro-4-Hydroxyglutamate => (4R)-4-Hydroxy-2-oxoglutarate. D-Aspartate + (4R)-4-Hydroxy-2-oxoglutarate <=> Oxaloacetate + L-erythro-4-Hydroxyglutamate (R05053, EC 2.6.1.21). Catalysed by D-alanine transaminase: SB24_04935.

This pathway is Arginine and proline metabolism - Bacillus sp. Pc3.
KEGG pathway bacp00330
Class: Metabolism > Amino acid metabolism

[Modules complete in this genome]
* Polyamine biosynthesis, arginine => agmatine => putrescine => spermidine (M00133)
* Proline biosynthesis, glutamate => proline (M00015)
* Proline metabolism (M00972)
